Arginine and proline metabolism in Actinomyces radingae DSM 9169
Subsystem of EMBL GEMs Actinomyces radingae DSM 9169, a genome-scale metabolic model of Actinomyces radingae DSM 9169. It holds 21 reactions and 15 genes.
The model file names no subsystems; reactions are grouped by the subsystem or pathway that their identifiers have in BiGG, VMH, KEGG or MetaCyc, so a group may be only a fragment of its pathway.

- N2-Acetyl-L-ornithine + H2O → Acetate + Ornithine in the cytosol. Acetylornithine deacetylase (EC 3.5.1.16), no gene assigned.
- Carbamoyl phosphate + Ornithine ⇌ L-Citrulline + H+ + Phosphate in the cytosol. Ornithine carbamoyltransferase (EC 2.1.3.3), encoded by WP_092649141.1.
- L-Aspartate + ATP + L-Citrulline → AMP + N(omega)-(L-Arginino)succinate + H+ + Diphosphate in the cytosol. Argininosuccinate synthase (EC 6.3.4.5), encoded by WP_058236924.1.
- N(omega)-(L-Arginino)succinate ⇌ L-Arginine + Fumarate in the cytosol. Argininosuccinate lyase (EC 4.3.2.1), encoded by WP_092648634.1.
- 2 ATP + L-Glutamine + H2O + Bicarbonate → 2 ADP + Carbamoyl phosphate + L-Glutamate + 2 H+ + Phosphate in the cytosol. Carbamoyl-phosphate synthase (glutamine-hydrolysing) (EC 6.3.5.5), encoded by WP_070727312.1 or WP_070727314.1.
- Acetyl-CoA + L-Glutamate → N-Acetyl-L-glutamate + CoA + H+ in the cytosol. N-acetylglutamate synthase (EC 2.3.1.1), encoded by WP_092648637.1.
- N-Acetyl-L-glutamate + ATP → N-Acetyl-L-glutamyl 5-phosphate + ADP in the cytosol. Acetylglutamate kinase (EC 2.7.2.8), encoded by WP_092648636.1.
- N-Acetyl-L-glutamate 5-semialdehyde + NADP+ + Phosphate ⇌ N-Acetyl-L-glutamyl 5-phosphate + H+ + NADPH in the cytosol. N-acetyl-g-glutamyl-phosphate reductase (EC 1.2.1.38), encoded by WP_092648638.1.
- N2-Acetyl-L-ornithine + 2-Oxoglutarate ⇌ N-Acetyl-L-glutamate 5-semialdehyde + L-Glutamate in the cytosol. Acetylornithine transaminase (EC 2.6.1.11), encoded by WP_092648635.1.
- ATP + L-Glutamate → ADP + L-Glutamate 5-phosphate in the cytosol. Glutamate 5-kinase (EC 2.7.2.11), encoded by WP_058236505.1.
- L-Glutamate 5-phosphate + H+ + NADPH → L-Glutamate 5-semialdehyde + NADP+ + Phosphate in the cytosol. Glutamate-5-semialdehyde dehydrogenase (EC 1.2.1.41), encoded by WP_092648481.1.
- L-Glutamate 5-semialdehyde → 1-Pyrroline-5-carboxylate + H+ + H2O in the cytosol. L-glutamate 5-semialdehyde dehydratase (spontaneous), spontaneous (no gene).
- 1-Pyrroline-5-carboxylate + 2 H+ + NADPH → NADP+ + L-Proline in the cytosol. Pyrroline-5-carboxylate reductase (EC 1.5.1.2), encoded by WP_092648413.1.
- L-Glutamate 5-phosphate + H+ + NADH → L-Glutamate 5-semialdehyde + NAD+ + Phosphate in the cytosol. Glutamate 5 semialdehyde dehydrogenase (EC 1.2.1.41), encoded by WP_092648481.1.
- L-Glutamate + 2-keto-4-methylthiobutyrate → 2-Oxoglutarate + L-Methionine in the cytosol. 2-keto-4-methylthiobutyrate transamination (EC 2.6.1.5, 2.6.1.57), encoded by WP_092648333.1.
- 2-Oxoglutarate + Putrescine → 4-Aminobutanal + L-Glutamate in the cytosol. Putrescine Transaminase (EC 2.6.1.82), no gene assigned.
- 4-Aminobutanal + H2O + NAD+ → 4-Aminobutanoate + 2 H+ + NADH in the cytosol. Aminobutyraldehyde dehydrogenase (EC 1.2.1.3), encoded by WP_092649151.1.
- 5-Methylthio-D-ribose + ATP → ADP + H+ + 5-Methylthio-5-deoxy-D-ribose 1-phosphate in the cytosol. 5-methylthioribose kinase (EC 2.7.1.100), no gene assigned.
- 5-Methylthio-5-deoxy-D-ribose 1-phosphate ⇌ 5-Methylthio-5-deoxy-D-ribulose 1-phosphate in the cytosol. 5-methylthioribose-1-phosphate isomerase (EC 5.3.1.23), encoded by WP_092648772.1.
- 5-Methylthio-5-deoxy-D-ribulose 1-phosphate → H2O + 2,3-diketo-5-methylthio-1-phosphopentane in the cytosol. 5-Methylthio-5-deoxy-D-ribulose 1-phosphate dehydratase (EC 4.2.1.109), no gene assigned.
- H2O + O2 + 2,3-diketo-5-methylthio-1-phosphopentane → Formate + 2 H+ + Phosphate + 2-keto-4-methylthiobutyrate in the cytosol. 2,3-diketo-5-methylthio-1-phosphopentane degradation reaction, no gene assigned.